Alcanivorax-pacificus (paromita98/RECONSTRUCTION-OF-GENOME-SCALE-METABOLIC-MODEL): glycine betaine biosynthesis I (Gram-negative bacteria)
Organism: Isoalcanivorax pacificus
4 reactions and 8 genes.

- Choline + Pyrroloquinoline-quinone -> Betaine aldehyde + PQQH2 in the cytosol. Choline:(PQQ) 1-oxidoreductase (EC 1.1.99.1), encoded by NZ_CP004387_1_2574997_2573390 or NZ_CP004387_1_913642_912062.
- H2O + Betaine aldehyde + NAD -> 2 H+ + NADH + BET in the cytosol. p-cumic alcohol:NAD+ oxidoreductase (EC 1.2.1.8), encoded by NZ_CP004387_1_1313407_1312079 or NZ_CP004387_1_1556280_1557737 or NZ_CP004387_1_1605592_1607118 or NZ_CP004387_1_2574997_2573390 or NZ_CP004387_1_2756643_2758037 or NZ_CP004387_1_2840648_2839215 or NZ_CP004387_1_773321_771885 or NZ_CP004387_1_913642_912062.
- H2O + Betaine aldehyde + NADP <-> 2 H+ + NADPH + BET in the cytosol. p-Cumic alcohol:NADP+ oxidoreductase (EC 1.2.1.8), encoded by NZ_CP004387_1_1313407_1312079 or NZ_CP004387_1_1556280_1557737 or NZ_CP004387_1_1605592_1607118 or NZ_CP004387_1_2574997_2573390 or NZ_CP004387_1_2756643_2758037 or NZ_CP004387_1_2840648_2839215 or NZ_CP004387_1_773321_771885 or NZ_CP004387_1_913642_912062.
- H2O + Betaine aldehyde + Pyrroloquinoline-quinone -> H+ + PQQH2 + BET in the cytosol. Choline 1-oxidoreductase (EC 1.1.99.1), encoded by NZ_CP004387_1_2574997_2573390 or NZ_CP004387_1_913642_912062.